Organism: Saccharomyces cerevisiae S288C
Source: YMDB

Reactions of these enzymes among the pathway's metabolites
1. CDP-DG(16:0/16:0) + Glycerol 3-phosphate => PGP(16:0/16:0) + hydron + Cytidine monophosphate; enzyme: CDP-diacylglycerol--glycerol-3-phosphate 3-phosphatidyltransferase (PGS1)
2. PGP(16:0/16:0) + water => phosphate + PG(16:0/16:0); enzyme: Phosphatidylglycerophosphatase GEP4, mitochondrial (GEP4)
3. PG(16:0/16:0) + CDP-DG(16:0/16:0) => Cytidine monophosphate + Hydrogen Ion + CL(14:1(9Z)/14:1(11Z)/14:1(9Z)/22:1(11Z)); enzyme: Cardiolipin synthase (CRD1)
4. CL(14:1(9Z)/14:1(11Z)/14:1(9Z)/22:1(11Z)) => 1-MLCL(0:0/16:0/16:0/16:0); enzyme: Cld1p (N1P9W4)
5. PA(14:1(9Z)/14:1(11Z)) + Hydrogen Ion + Cytidine triphosphate => Pyrophosphate + CDP-DG(14:1(9Z)/14:1(11Z)); enzyme: Phosphatidate cytidylyltransferase (CDS1), Phosphatidate cytidylyltransferase, mitochondrial (TAM41)
6. CDP-DG(14:1(9Z)/14:1(11Z)) + Glycerol 3-phosphate => PGP(16:0/16:0) + Hydrogen Ion + Cytidine monophosphate; enzyme: CDP-diacylglycerol--glycerol-3-phosphate 3-phosphatidyltransferase (PGS1)
7. 2-MLCL(16:0/16:0/16:0/0:0) => CL(14:1(9Z)/14:1(11Z)/14:1(9Z)/22:1(11Z)); enzyme: Taz1p (N1NWI7)

Proteins
Probable 1-acyl-sn-glycerol-3-phosphate acyltransferase (SLC1, YDL052C, P33333); Glycerol-3-phosphate O-acyltransferase 1 (GPT1, YBL011W, P32784); Glycerol-3-phosphate O-acyltransferase 2 (GPT2, YKR067W, P36148); Lysophospholipid acyltransferase (ALE1, YOR175C, Q08548); CDP-diacylglycerol--glycerol-3-phosphate 3-phosphatidyltransferase (PGS1, YCL004W, P25578); Phosphatidate cytidylyltransferase (CDS1, YBR029C, P38221); Cardiolipin synthase (CRD1, YDL142C, Q07560); Lipase 5 (TGL5, YOR081C, Q12043); Lipase 4 (TGL4, YKR089C, P36165); Phosphatidylglycerophosphatase GEP4, mitochondrial (GEP4, YHR100C, P38812); Taz1p (N1NWI7); Cld1p (N1P9W4); Mitochondrial distribution and morphology protein 35 (MDM35, YKL053C-A, O60200); Mitochondrial distribution and morphology protein 10 (MDM10, YAL010C, P18409); Maintenance of mitochondrial morphology protein 1 (MMM1, YLL006W, P41800); Mitochondrial distribution and morphology protein 34 (MDM34, YGL219C, P53083); Phosphatidate cytidylyltransferase, mitochondrial (TAM41, YGR046W, P53230); Protein UPS1, mitochondrial (UPS1, YLR193C, Q05776); Lysophosphatidic acid:oleoyl-CoA acyltransferase 1 (LOA1, YPR139C, Q06508); Mitochondrial distribution and morphology protein 12 (MDM12, YOL009C, Q92328)

Metabolites
Coenzyme A; Glycerol 3-phosphate; Pyrophosphate; LPA(16:0/0:0); Cytidine triphosphate; Palmityl-CoA; Dihydroxyacetone phosphate; Cytidine monophosphate; NADPH; NADP; hexadec-2-enoyl-CoA; palmitoyl-CoA; hydron; water; phosphate; PA(16:0/16:1(9Z)); CL(14:1(9Z)/14:1(11Z)/14:1(9Z)/22:1(11Z)); 1-MLCL(0:0/16:0/16:0/16:0); 2-MLCL(16:0/16:0/16:0/0:0); CDP-DG(14:1(9Z)/14:1(11Z)); CDP-DG(16:0/16:0); PA(14:1(9Z)/14:1(11Z)); PGP(16:0/16:0); PG(16:0/16:0); Glycerone phosphate

Pathway: Cardiolipin Biosynthesis CL(14:1(9Z)/14:1(11Z)/14:1(9Z)/22:1(11Z)) (PW010369)